One carbon pool by folate in an organism or community that the file does not name
Subsystem of SRR9205691.asm1 (Gibbons-Lab/2021_microbiome_course_data), a genome-scale metabolic model of an organism or community that the file does not name. It holds 3 reactions and 5 genes.
The model file names no subsystems; reactions are grouped by the subsystem or pathway that their identifiers have in BiGG, VMH, KEGG or MetaCyc, so a group may be only a fragment of its pathway.

reaction | equation | compartment | EC | gene rule | PMID
DHFR2i: Dihydrofolate reductase (NAD+) | 7,8-Dihydrofolate + H+ + NADH → NAD+ + 5,6,7,8-Tetrahydrofolate | cytosol | 1.5.1.3 | k141_1_100 or k141_1_101 | -
GCCb: Glycine cleavage complex | S Aminomethyldihydrolipoylprotein CH6NS2X + 5,6,7,8-Tetrahydrofolate → Dihydrolipolprotein H2S2X + 5,10-Methylenetetrahydrofolate + Ammonium | cytosol | 2.1.2.10 | k141_1_175 or k141_58_61 | -
FGFT_1 | N1-(5-Phospho-D-ribosyl)glycinamide + H2O + 5,10-Methenyltetrahydrofolate → N2-Formyl-N1-(5-phospho-D-ribosyl)glycinamide + 2 H+ + 5,6,7,8-Tetrahydrofolate | cytosol | - | k141_12_16 | -